A KEGG organism pathway
Organism: Cupriavidus sp. ISTL7 (Prokaryotes > Bacteria > Betaproteobacteria > Cupriavidus)
The steps and any description are KEGG's general ones. This genome's genes are matched to them by orthology.
Only part of this genome's gene assignments is listed here.

## Reaction sequence 1 (genes listed for only part of it)
(1) Malonyl-[acyl-carrier protein] => Malonyl-[acp] methyl ester. Reaction R09543.
(2) Malonyl-[acp] methyl ester => 3-Ketoglutaryl-[acp] methyl ester. Reaction R10115.
(3) 3-Ketoglutaryl-[acp] methyl ester => 3-Hydroxyglutaryl-[acp] methyl ester. 3-Ketoglutaryl-[acp] methyl ester + NADPH + H+ <=> 3-Hydroxyglutaryl-[acp] methyl ester + NADP+ (R10116, EC 1.1.1.100). Catalysed by 3-oxoacyl-[acyl-carrier protein] reductase: IC580_03895, fabG (IC580_12295), fabG (IC580_21260).
(4) 3-Hydroxyglutaryl-[acp] methyl ester => Enoylglutaryl-[acp] methyl ester. 3-Hydroxyglutaryl-[acp] methyl ester <=> Enoylglutaryl-[acp] methyl ester + H2O (R10117, EC 4.2.1.59). Catalysed by 3-hydroxyacyl-[acyl-carrier-protein] dehydratase: fabZ (IC580_06100).
(5) Enoylglutaryl-[acp] methyl ester => Glutaryl-[acp] methyl ester. Enoylglutaryl-[acp] methyl ester + NADPH + H+ <=> Glutaryl-[acp] methyl ester + NADP+ (R10118, EC 1.3.1.10). Catalysed by enoyl-[acyl-carrier protein] reductase I: fabI (IC580_09105).
(6) Glutaryl-[acp] methyl ester => 3-Ketopimeloyl-[acp] methyl ester. Reaction R10119.
(7) 3-Ketopimeloyl-[acp] methyl ester => 3-Hydroxypimeloyl-[acp] methyl ester. 3-Ketopimeloyl-[acp] methyl ester + NADPH + H+ <=> 3-Hydroxypimeloyl-[acp] methyl ester + NADP+ (R10120, EC 1.1.1.100). Catalysed by 3-oxoacyl-[acyl-carrier protein] reductase: IC580_03895, fabG.
(8) 3-Hydroxypimeloyl-[acp] methyl ester => Enoylpimeloyl-[acp] methyl ester. 3-Hydroxypimeloyl-[acp] methyl ester <=> Enoylpimeloyl-[acp] methyl ester + H2O (R10121, EC 4.2.1.59). Catalysed by 3-hydroxyacyl-[acyl-carrier-protein] dehydratase: fabZ.
(9) Enoylpimeloyl-[acp] methyl ester => Pimeloyl-[acyl-carrier protein] methyl ester. Enoylpimeloyl-[acp] methyl ester + NADPH + H+ <=> Pimeloyl-[acyl-carrier protein] methyl ester + NADP+ (R10122, EC 1.3.1.10). Catalysed by enoyl-[acyl-carrier protein] reductase I: fabI.
(10) Pimeloyl-[acyl-carrier protein] methyl ester => Pimeloyl-[acyl-carrier protein]. Reaction R09725.

## Further reactions
- 7,8-Diaminononanoate => Dethiobiotin. ATP + 7,8-Diaminononanoate + CO2 <=> ADP + Orthophosphate + Dethiobiotin (R03182, EC 6.3.3.3). Catalysed by dethiobiotin synthetase: bioD (IC580_00510).
- Dethiobiotin => Biotin. Dethiobiotin + Sulfur donor + 2 S-Adenosyl-L-methionine + 2 e- + 2 H+ <=> Biotin + 2 L-Methionine + 2 5'-Deoxyadenosine (R01078, EC 2.8.1.6). Catalysed by biotin synthase: bioB (IC580_00515).
- 8-Amino-7-(carboxyamino)nonanoate => Dethiobiotin. 8-Amino-7-(carboxyamino)nonanoate + ATP <=> Dethiobiotin + ADP + Orthophosphate (R12934, EC 6.3.3.3). Catalysed by dethiobiotin synthetase: bioD.

Name of this pathway: Biotin metabolism - Cupriavidus sp. ISTL7
KEGG pathway cupr00780
Class: Metabolism > Metabolism of cofactors and vitamins

Biotin (vitamin H or vitamin B7) is the essential cofactor of biotin-dependent carboxylases, such as pyruvate carboxylase and acetyl-CoA carboxylase. Mammals cannot synthesize biotin, while in bacteria, fungi, and plants it is synthesized from pimelate thioester through different pathways. In E. coli and many organisms, pimelate thioester is derived from malonyl-ACP. The pathway starts with the methylation to malonyl-ACP methyl ester, followed by the fatty acid chain elongation cycle to form pimeloyl-ACP methyl ester, which is then demethylated to form pimeloyl-ACP. Pimeloyl-ACP is converted to biotin through the final four steps in the biotin bicyclic ring assembly, which are conserved among biotin-producing organisms. In B. subtilis, biotin is derived from pimeloyl-ACP formed by oxidative cleavage of long-chain acyl-ACPs. Some bacteria synthesize biotin from pimeloyl-CoA derived from pimelate. Biotin is covalently attached to biotin-dependent carboxylase by biotin protein ligase, also known as holocarboxylase synthase in mammals, to form an active holocarboxylase. After degradation of the biotinylated carboxylase into biocytin, it is further degraded by biotinidase to release free biotin, which is recycled in holocarboxylase synthesis. Biotin is catabolized by beta-oxidation of the valeric acid side chain or oxidation of sulfur in the heterocyclic ring.
